One subsystem of Path2Models BMID000000140372, a genome-scale metabolic model of Cryptococcus neoformans var. neoformans serotype D (strain JEC21 / ATCC MYA-565): 11 reactions and 9 genes.
The model assigns no subsystems; reactions are grouped by the KEGG pathway of their KEGG reaction, so a group may be only a fragment of its pathway. Arrows are two-way because the pipeline did not curate directions.

reaction | equation | compartment | EC | gene rule | PMID
O3-acetyl-L-serine:hydrogen-sulfide 2-amino-2-carboxyethyltransferase | acetate + L-cysteine zwitterion ⇌ O-acetyl-L-serine zwitterion + hydrogen sulfide | intracellular | 2.5.1.47, 2.5.1.49, 2.5.1.65, 4.2.99.8 | CNH02520 or CNL05880 | -
O4-succinyl-L-homoserine:hydrogen sulfide S-(3-amino-3-carboxypropyl)transferase | O-succinyl-L-homoserinate(1-) + hydrogen sulfide ⇌ homocysteine zwitterion + succinate(2-) | intracellular | 2.5.1.-, 2.5.1.48, 4.2.99.9 | CNC01220 | -
hydrogen-sulfide:NADP+ oxidoreductase | 3 H2O + 3 NADP(+) + hydrogen sulfide ⇌ 3 H(+) + 3 NADPH + HSO(3)(-) | intracellular | 1.8.1.2, 1.8.2.2 | CNG03990 or CNL05500 | -
adenosine 3',5'-bisphosphate,sulfite:oxidized-thioredoxin oxidoreductase (3'-phosphoadenosine-5'-phosphosulfate -forming) | H(+) + thioredoxin disulfide + adenosine 3',5'-bisphosphate + HSO(3)(-) ⇌ thioredoxin + 3'-phosphoadenosine-5'-phosphosulfate | intracellular | 1.8.4.8 | CNB03860 | -
ATP:adenylylsulfate 3'-phosphotransferase | H(+) + 3'-phosphoadenosine-5'-phosphosulfate + ADP ⇌ adenosine 5'-phosphosulfate + ATP | intracellular | 2.7.1.25 | CNE03380 or CNA03210 | -
ATP:sulfate adenylyltransferase | H(+) + ATP + sulfate ⇌ diphosphate(3-) + adenosine 5'-phosphosulfate | intracellular | 2.7.7.4 | CNI03560 | -
3'-Phospho-5'-adenylyl sulfate 3'-phosphohydrolase | H2O + 3'-phosphoadenosine-5'-phosphosulfate ⇌ adenosine 5'-phosphosulfate + phosphate | intracellular | 3.1.3.7 | CNA03210 or CNE03380 | -
ADP:sulfate adenylyltransferase | H(+) + sulfate + ADP ⇌ adenosine 5'-phosphosulfate + phosphate | intracellular | 2.7.7.5 | CNI03560 | -
Adenylylsulfate sulfohydrolase | H2O + adenosine 5'-phosphosulfate ⇌ 2 H(+) + AMP + sulfate | intracellular | 3.6.2.1 | CNI03560 | -
Hydrogen-sulfide:ferredoxin oxidoreductase | 8 H(+) + 3 reduced ferredoxin + HSO(3)(-) ⇌ 3 oxidized ferredoxin + 3 H2O + hydrogen sulfide | intracellular | 1.8.7.1 | CNG03990 or CNL05500 | -
hydrogen-sulfide:acceptor oxidoreductase | 3 H2O + hydrogen sulfide + an oxidized electron acceptor ⇌ 6 H(+) + AH2 + HSO(3)(-) | intracellular | 1.8.99.1 | CNG03990 or CNL05500 | -

Genes: CNI03560, CNE03380, CNA03210, CNC01220, CNH02520, CNL05880, CNB03860, CNG03990, CNL05500

Subsystem: Sulfur metabolism